model_w_kdg_ex (C-CoMP-STC/GEM-mit1002): 3-sulfopropanediol degradation
Organism: an organism or community that the file does not name
3 reactions.
The model file names no subsystems; reactions are grouped by the subsystem or pathway that their identifiers have in BiGG, VMH, KEGG or MetaCyc, so a group may be only a fragment of its pathway.

1. (S)-sulfopropanediol 2-dehydrogenase (rxn22083_c0)
   NADP + (2S)-2,3-dihydroxypropane-1-sulfonate <-> NADPH + H+ + 1-hydroxy-2-oxo-3-sulfopropane  (cytosol)

2. (R)-sulfopropanediol 2-dehydrogenase (rxn22084_c0)
   NADH + H+ + 1-hydroxy-2-oxo-3-sulfopropane <-> NAD + (2R)-3-sulfopropanediol  (cytosol)

3. (R)-2,3-dihydroxypropane-1-sulfonate:NAD+ 3-oxidoreductase (rxn16387_c0), EC 1.1.1.308
   H2O + 2 NAD + (2R)-3-sulfopropanediol <-> 2 NADH + 3 H+ + (2R)-3-Sulfolactate  (cytosol)